One subsystem of Path2Models BMID000000141833, a genome-scale metabolic model of Porphyromonas gingivalis (strain ATCC 33277 / DSM 20709 / JCM 12257): 3 reactions and 2 genes.
The model assigns no subsystems; reactions are grouped by the KEGG pathway of their KEGG reaction, so a group may be only a fragment of its pathway. Arrows are two-way because the pipeline did not curate directions.

1. L-Valine:2-oxoglutarate aminotransferase, EC 2.6.1.42, 2.6.1.6
   3-methyl-2-oxobutanoate + L-glutamate ⇌ L-valine zwitterion + 2-oxoglutarate  (intracellular)
   Genes: PGN_RS05180 [PGN_1080] or MetaCyc_GC9J_1113_MONOMER

2. L-Isoleucine:2-oxoglutarate aminotransferase, EC 2.6.1.42, 2.6.1.67
   2-oxoglutarate + L-isoleucine zwitterion ⇌ (S)-3-methyl-2-oxovalerate + L-glutamate  (intracellular)
   Genes: PGN_RS05180 [PGN_1080] or MetaCyc_GC9J_1113_MONOMER

3. L-Leucine:2-oxoglutarate aminotransferase, EC 2.6.1.42, 2.6.1.6, 2.6.1.67
   4-methyl-2-oxopentanoate + L-glutamate ⇌ L-leucine zwitterion + 2-oxoglutarate  (intracellular)
   Genes: PGN_RS05180 [PGN_1080] or MetaCyc_GC9J_1113_MONOMER

Subsystem: Glucosinolate biosynthesis